One subsystem of Path2Models BMID000000141797, a genome-scale metabolic model of Streptococcus uberis (strain ATCC BAA-854 / 0140J): 14 reactions and 11 genes.
The model assigns no subsystems; reactions are grouped by the KEGG pathway of their KEGG reaction, so a group may be only a fragment of its pathway. Arrows are two-way because the pipeline did not curate directions.

1. L-Phenylalanine:2-oxoglutarate aminotransferase, EC 2.6.1.1, 2.6.1.24, 2.6.1.42, 2.6.1.5, 2.6.1.57, 2.6.1.58, 2.6.1.60, 2.6.1.7, 2.6.1.9
   2-oxoglutarate + L-phenylalanine <=> keto-phenylpyruvate + L-glutamate  (intracellular)
   Genes: SUB0639 or MetaCyc_GJ7D_42_MONOMER or MetaCyc_GJ7D_671_MONOMER

2. L-phenylalanine:NAD+ oxidoreductase (deaminating), EC 1.4.1.20, 1.4.1.9
   H2O + NAD(+) + L-phenylalanine <=> H(+) + NADH(2-) + NH4(+) + keto-phenylpyruvate  (intracellular)
   Genes: SUB0639

3. (S)-3-hydroxyacyl-CoA:NAD+ oxidoreductase, EC 1.1.1.157, 1.1.1.35
   H(+) + NADH(2-) + 3-oxoadipyl-CoA(5-) <=> 3-hydroxyadipyl-CoA + NAD(+)  (intracellular)
   Genes: SUB1806 or MetaCyc_GJ7D_1840_MONOMER

4. acetaldehyde:NAD+ oxidoreductase (CoA-acetylating), EC 1.2.1.10
   H(+) + NADH(2-) + acetyl-CoA(4-) <=> CoA + acetaldehyde + NAD(+)  (intracellular)
   Genes: SUB0063 or MetaCyc_GJ7D_82_MONOMER

5. Phenylethylalcohol:NAD+ oxidoreductase, EC 1.1.1.1, 1.1.1.90
   H(+) + NADH(2-) + phenylacetaldehyde <=> 2-phenylethanol + NAD(+)  (intracellular)
   Genes: MetaCyc_GJ7D_82_MONOMER

6. 2-phenylacetamide amidohydrolase, EC 3.5.1.4
   H(+) + H2O + 2-phenylacetamide <=> H(+) + NH4(+) + phenylacetate  (intracellular)
   Genes: SUB1020 or SUB1353

7. L-Phenylalanine:oxygen oxidoreductase (deaminating), EC 1.4.3.2
   H2O + dioxygen + L-phenylalanine <=> NH4(+) + keto-phenylpyruvate + hydrogen peroxide  (intracellular)
   Genes: SUB0639

8. L-phenylalanine:pyruvate aminotransferase, EC 2.6.1.58
   pyruvate + L-phenylalanine <=> keto-phenylpyruvate + L-alanine zwitterion  (intracellular)
   Genes: SUB0639

9. Phenylacetate:CoA ligase, EC 6.2.1.-, 6.2.1.30
   diphosphate(3-) + AMP + phenylacetyl-CoA(4-) <=> CoA + ATP + phenylacetate  (intracellular)

10. N-Benzoylglycine amidohydrolase, EC 3.5.1.32
   benzoate + glycine <=> N-benzoylglycine + H2O  (intracellular)
   Genes: SUB0909

11. 2-oxepin-2(3H)-ylideneacetyl-CoA hydrolyase, EC 3.7.1.16
   H2O + oxepin-CoA <=> 3-oxo-5,6-dehydrosuberyl-CoA semialdehyde  (intracellular)

12. 3-oxo-5,6-dehydrosuberyl-CoA semialdehyde:NADP+ oxidoreductase, EC 1.17.1.7
   H2O + 3-oxo-5,6-dehydrosuberyl-CoA semialdehyde + NADP(+) <=> 2 H(+) + 3-oxo-5,6-dehydrosuberyl-CoA + NADPH  (intracellular)

13. 2-(1,2-epoxy-1,2-dihydrophenyl)acetyl-CoA isomerase, EC 5.3.3.18
   oxepin-CoA <=> 2-(1,2-epoxy-1,2-dihydrophenyl)acetyl-CoA  (intracellular)
   Genes: MetaCyc_GJ7D_1543_MONOMER

14. phenylacetyl-CoA:oxygen oxidoreductase (1,2-epoxidizing), EC 1.14.13.149
   H2O + 2-(1,2-epoxy-1,2-dihydrophenyl)acetyl-CoA + NADP(+) <=> H(+) + dioxygen + phenylacetyl-CoA(4-) + NADPH  (intracellular)

Genes: SUB0639, MetaCyc_GJ7D_42_MONOMER, MetaCyc_GJ7D_671_MONOMER, SUB1020, SUB1353, SUB0909, SUB1806, MetaCyc_GJ7D_1840_MONOMER, SUB0063, MetaCyc_GJ7D_82_MONOMER, MetaCyc_GJ7D_1543_MONOMER

Subsystem: Phenylalanine metabolism